# Cardiolipin Biosynthesis CL(a-13:0/18:2(9Z,11Z)/i-15:0/a-15:0) (SMP0043485, PW044389)

Organism: Homo sapiens
Category: Disease

## Summary
Cardiolipin (CL) is an important component of the inner mitochondrial membrane where it constitutes about 20% of the total lipid composition. It is essential for the optimal function of numerous enzymes that are involved in mitochondrial energy metabolism. (Wikipedia) Cardiolipin biosynthesis occurs mainly in the mitochondria, but there also exists an alternative synthesis route for CDP-diacylglycerol that takes place in the endoplasmic reticulum. This second route may supplement this pathway. All membrane-localized enzymes are coloured dark green in the image. First, dihydroxyacetone phosphate (or glycerone phosphate) from glycolysis is used by the cytosolic enzyme glycerol-3-phosphate dehydrogenase [NAD(+)] to synthesize sn-glycerol 3-phosphate. Second, the mitochondrial outer membrane enzyme glycerol-3-phosphate acyltransferase esterifies an acyl-group to the sn-1 position of sn-glycerol 3-phosphate to form 1-acyl-sn-glycerol 3-phosphate (lysophosphatidic acid or LPA). Third, the enzyme 1-acyl-sn-glycerol-3-phosphate acyltransferase converts LPA into phosphatidic acid (PA or 1,2-diacyl-sn-glycerol 3-phosphate) by esterifying an acyl-group to the sn-2 position of the glycerol backbone. PA is then transferred to the inner mitochondrial membrane to continue cardiolipin synthesis. Fourth, magnesium-dependent phosphatidate cytidylyltransferase catalyzes the conversion of PA into CDP-diacylglycerol. Fifth, CDP-diacylglycerol--glycerol-3-phosphate 3-phosphatidyltransferase synthesizes phosphatidylglycerophosphate (PGP). Sixth, phosphatidylglycerophosphatase and protein-tyrosine phosphatase dephosphorylates PGP to form phosphatidylglycerol (PG). Last, cardiolipin synthase catalyzes the synthesis of cardiolipin by transferring a phosphatidyl group from a second CDP-diacylglycerol to PG. It requires a divalent metal cation cofactor. Newly synthesized cardiolipins undergo remodeling, a process carried out by the enzyme tafazzin. A mutated tafazzin gene disrupts this post-synthetic remodeling and causes Barth syndrome (BTHS), an X-linked human disease (PMID: 16973164). BTHS patients seem to lack acyl specificity and consequently, many potential cardiolipin species can exist (PMID: 16226238).

## Steps
1. NADH + Dihydroxyacetone phosphate + Hydrogen Ion => NAD + Glycerol 3-phosphate; catalysed by Glycerol-3-phosphate dehydrogenase [NAD(+)], cytoplasmic (GPD1)
2. Anteisotridecanoyl-CoA + Glycerol 3-phosphate => Coenzyme A + LPA(a-13:0/0:0); catalysed by Glycerol-3-phosphate acyltransferase 1, mitochondrial (GPAM)
3. LPA(a-13:0/0:0) + (9Z,11Z)-Octadecadienoyl-CoA => Coenzyme A + PA(a-13:0/18:2(9Z,11Z)); catalysed by 1-acyl-sn-glycerol-3-phosphate acyltransferase epsilon (AGPAT5)
4. Cytidine triphosphate + PA(a-13:0/18:2(9Z,11Z)) => CDP-DG(a-13:0/18:2(9Z,11Z)) + Pyrophosphate; catalysed by Phosphatidate cytidylyltransferase 2 (CDS2); EC 2.7.7.41
5. CDP-DG(a-13:0/18:2(9Z,11Z)) + Glycerol 3-phosphate => Cytidine monophosphate + PGP(a-13:0/18:2(9Z,11Z)); catalysed by CDP-diacylglycerol--glycerol-3-phosphate 3-phosphatidyltransferase, mitochondrial (PGS1); EC 2.7.8.5
6. Water + PGP(a-13:0/18:2(9Z,11Z)) => PG(a-13:0/18:2(9Z,11Z)) + Phosphate; catalysed by Phosphatidylglycerophosphatase and protein-tyrosine phosphatase 1 (PTPMT1)
7. PG(a-13:0/18:2(9Z,11Z)) + CDP-DG(i-15:0/a-15:0) => Cytidine monophosphate + CL(a-13:0/18:2(9Z,11Z)/i-15:0/a-15:0); catalysed by Cardiolipin synthase (CRLS1)

## Linked pathways
Glycolysis via Dihydroxyacetone phosphate

## Proteins
Phosphatidate cytidylyltransferase 2 (CDS2, O95674); Cardiolipin synthase (CRLS1, Q9UJA2); CDP-diacylglycerol--glycerol-3-phosphate 3-phosphatidyltransferase, mitochondrial (PGS1, Q32NB8); Glycerol-3-phosphate acyltransferase 1, mitochondrial (GPAM, Q9HCL2); Glycerol-3-phosphate dehydrogenase [NAD(+)], cytoplasmic (GPD1, P21695); Phosphatidylglycerophosphatase and protein-tyrosine phosphatase 1 (PTPMT1, Q8WUK0); 1-acyl-sn-glycerol-3-phosphate acyltransferase epsilon (AGPAT5, Q9NUQ2)

## Metabolites
(9Z,11Z)-Octadecadienoyl-CoA; Anteisotridecanoyl-CoA; CDP-DG(a-13:0/18:2(9Z,11Z)); CDP-DG(i-15:0/a-15:0); CL(a-13:0/18:2(9Z,11Z)/i-15:0/a-15:0); Coenzyme A; Cytidine monophosphate; Cytidine triphosphate; Dihydroxyacetone phosphate; Glycerol 3-phosphate; Hydrogen Ion; LPA(a-13:0/0:0); NAD; NADH; PA(a-13:0/18:2(9Z,11Z)); PG(a-13:0/18:2(9Z,11Z)); PGP(a-13:0/18:2(9Z,11Z)); Phosphate; Pyrophosphate; Water

## References
PMID 16678169, PMID 21173190, PMID 22409430, PMID 18238778, PMID 16460752, PMID 24549054, PMID 7772607, PMID 14702039, PMID 17974005